Model Exported from COBRA Toolbox (emilpaulitz/PCM): ABA precursors
Organism: Arabidopsis thaliana
5 reactions and 4 genes.

1. violaxanthin-neoxanthin isomerase (epoxide-opening), EC 5.3.99.9
   Violaxanthin ⇌ neoxanthin  (chloroplast)
   Rhea 10128, 10129; KEGG R06948; MetaNetX MNXR145778

2. rxn04758, EC 1.14.15.24
   neoxanthin ⇌ 9'-cis-Neoxanthin  (chloroplast)
   Genes: BETA-OHASE 1 [At4g25700] or BETA-OHASE 2 [At5g52570]
   KEGG R06949; MetaNetX MNXR110672

3. 9'-cis-Neoxanthin:9-cis-epoxycarotenoid dioxygenase, EC 1.13.11.51
   O2, oxygen + 9'-cis-Neoxanthin ⇌ Xanthoxin + C25-Allenic-apo-aldehyde  (chloroplast)
   Genes: NCED3 [At3g14440] or NCED2 [At4g18350]
   Rhea 19677, 19678; KEGG R06952; MetaNetX MNXR110675

4. Xanthoxin transporter, precursor for ABA production
   Xanthoxin [chloroplast] → Xanthoxin [cytosol]
   Note: 10.1073/pnas.2502160122

Boundary reactions, chloroplast, leaves the system: C25-Allenic-apo-aldehyde.

Genes: BETA-OHASE 1, BETA-OHASE 2, NCED3, NCED2